One subsystem of C_beijerinckii_791 (DriesClose/Validation-PaRMMoSaHN), a genome-scale metabolic model of an organism or community that the file does not name: 10 reactions and 11 genes.

reaction | equation | compartment | EC | gene rule | PMID
glutamate racemase | L-Glutamate <-> D-Glutamate | cytosol | 5.1.1.3 | HFBJIN_00210 or HFBJIN_18510 | -
UDP-N-acetylmuramoyl-L-alanine:D-glutamate ligase(ADP-forming) | ATP + D-Glutamate + UDP-N-acetylmuramoyl-L-alanine -> Phosphate + H+ + ADP + UDP-N-acetylmuramoyl-L-alanyl-D-glutamate | cytosol | 6.3.2.9 | HFBJIN_00660 | -
UDP-N-acetylmuramoyl-L-alanyl-D-glutamate:L-lysine gamma-ligase (ADP-forming) | ATP + L-Lysine + UDP-N-acetylmuramoyl-L-alanyl-D-glutamate -> Phosphate + H+ + ADP + UDP-N-acetylmuramoyl-L-alanyl-D-glutamyl-L-lysine | cytosol | 6.3.2.7 | HFBJIN_07295 or HFBJIN_08550 | -
UDP-N-acetylmuramoyl-L-alanyl-D-glutamyl-L-lysine:alanyl-D-alanine ligase (ADP-forming) | ATP + Ala-Ala + UDP-N-acetylmuramoyl-L-alanyl-D-glutamyl-L-lysine -> Phosphate + H+ + ADP + UDP-N-acetylmuramoyl-L-alanyl-D-glutamyl-L-lysyl-D-alanyl-D-alanine | cytosol | 6.3.2.10 | HFBJIN_08555 | -
Phosphoenolpyruvate:UDP-N-acetyl-D-glucosamine 1-carboxyvinyl-transferase | Phosphoenolpyruvate + UDP-N-acetylglucosamine -> Phosphate + UDP-N-acetylglucosamine enolpyruvate | cytosol | 2.5.1.7 | HFBJIN_02390 or HFBJIN_26170 | -
UDP-N-acetylmuramate:NADP+ oxidoreductase | H+ + NADH + UDP-N-acetylglucosamine enolpyruvate -> NAD + UDP-MurNAc | cytosol | 1.3.1.98, 1.1.1.158 | HFBJIN_24705 | -
UDP-N-acetylmuramate:L-alanine ligase (ADP-forming) | ATP + L-Alanine + UDP-MurNAc -> Phosphate + H+ + ADP + UDP-N-acetylmuramoyl-L-alanine | cytosol | 6.3.2.8 | HFBJIN_00440 | -
UDP-N-acetylmuramate:NADP+ oxidoreductase | H+ + NADPH + UDP-N-acetylglucosamine enolpyruvate -> NADP + UDP-MurNAc | cytosol | 1.3.1.98, 1.1.1.158 | HFBJIN_24705 | -
D-AlanineD-Alanine ligase (ADP-forming) | ATP + 2 D-Alanine -> Phosphate + H+ + ADP + Ala-Ala | cytosol | 6.3.2.4 | HFBJIN_03170 | -
UDP-N-acetylmuramoyl-L-alanyl-D-glutamyl-meso-2,6-diaminoheptanedioate:D-alanyl-D-alanine ligase(ADP-forming) | ATP + Ala-Ala + UDP-N-acetylmuramoyl-L-alanyl-D-gamma-glutamyl-meso-2-6-diaminopimelate -> Phosphate + H+ + ADP + UDP-N-acetylmuramoyl-L-alanyl-D-glutamyl-6-carboxy-L-lysyl-D-alanyl- D-alanine | cytosol | 6.3.2.10 | HFBJIN_08555 | -

Subsystem: UDP-N-acetylmuramoyl-pentapeptide biosynthesis II (lysine-containing)